A KEGG organism pathway
Organism: Shigella dysenteriae Sd197 (Prokaryotes > Bacteria > Enterobacteria > Shigella)
Projected from a reference pathway through KEGG orthologs, so not all of it need apply to this organism.

## Reaction sequence 1
Step 1: L-Glutamate => L-Glutamyl-tRNA(Glu). tRNA(Glu) + L-Glutamate + ATP <=> L-Glutamyl-tRNA(Glu) + Diphosphate + AMP (R05578, EC 6.1.1.17). Catalysed by glutamyl-tRNA synthetase: gltX (SDY_2600).
Step 2: L-Glutamyl-tRNA(Glu) => (S)-4-Amino-5-oxopentanoate. L-Glutamyl-tRNA(Glu) + NADPH + H+ <=> (S)-4-Amino-5-oxopentanoate + tRNA(Glu) + NADP+ (R04109, EC 1.2.1.70). Catalysed by glutamyl-tRNA reductase: hemA (SDY_1259).
Step 3: (S)-4-Amino-5-oxopentanoate => 5-Aminolevulinate. 5-Aminolevulinate <=> (S)-4-Amino-5-oxopentanoate (R02272, EC 5.4.3.8). Catalysed by glutamate-1-semialdehyde 2,1-aminomutase: hemL (SDY_0170).
Step 4: 5-Aminolevulinate => Porphobilinogen. 2 5-Aminolevulinate <=> Porphobilinogen + 2 H2O (R00036, EC 4.2.1.24). Catalysed by porphobilinogen synthase: hemB (SDY_0501).
Step 5: Porphobilinogen => Hydroxymethylbilane. 4 Porphobilinogen + H2O <=> Hydroxymethylbilane + 4 Ammonia (R00084, EC 2.5.1.61). Catalysed by hydroxymethylbilane synthase: hemC (SDY_3941).
Step 6: Hydroxymethylbilane => Uroporphyrinogen III. Hydroxymethylbilane <=> Uroporphyrinogen III + H2O (R03165, EC 4.2.1.75). Catalysed by uroporphyrinogen-III synthase: hemD (SDY_3942).
Step 7: Uroporphyrinogen III => Coproporphyrinogen III. Uroporphyrinogen III <=> Coproporphyrinogen III + 4 CO2 (R03197, EC 4.1.1.37). Catalysed by uroporphyrinogen decarboxylase: hemE (SDY_3729).
Step 8: Coproporphyrinogen III => Protoporphyrinogen IX. Coproporphyrinogen III + Oxygen <=> Protoporphyrinogen IX + 2 CO2 + 2 H2O (R03220, EC 1.3.3.3). Catalysed by coproporphyrinogen III oxidase: hemF (SDY_2634). Alternatively: Coproporphyrinogen III + 2 S-Adenosyl-L-methionine <=> Protoporphyrinogen IX + 2 CO2 + 2 L-Methionine + 2 5'-Deoxyadenosine (R06895, EC 1.3.98.3). Catalysed by oxygen-independent coproporphyrinogen III oxidase: hemN (SDY_3876).
Step 9: Protoporphyrinogen IX => Protoporphyrin. Protoporphyrinogen IX + 3 Quinone <=> Protoporphyrin + 3 Hydroquinone (R09489, EC 1.3.5.3). Catalysed by menaquinone-dependent protoporphyrinogen oxidase: hemG (SDY_3895).
Step 10: Protoporphyrin => Heme. Protoporphyrin + Fe2+ <=> Heme + 2 H+ (R00310, EC 4.98.1.1). Catalysed by protoporphyrin/coproporphyrin ferrochelatase: hemH (SDY_0444).

## Reaction sequence 2
Step 1: L-Glutamyl-tRNA(Glu) => (S)-4-Amino-5-oxopentanoate. Reaction R04109 (hemA), as in step 2 of reaction sequence 1.
Step 2: (S)-4-Amino-5-oxopentanoate => 5-Aminolevulinate. Reaction R02272 (hemL), as in step 3 of reaction sequence 1.
Step 3: 5-Aminolevulinate => Porphobilinogen. Reaction R00036 (hemB), as in step 4 of reaction sequence 1.
Step 4: Porphobilinogen => Hydroxymethylbilane. Reaction R00084 (hemC), as in step 5 of reaction sequence 1.
Step 5: Hydroxymethylbilane => Uroporphyrinogen III. Reaction R03165 (hemD), as in step 6 of reaction sequence 1.
Step 6: Uroporphyrinogen III => Precorrin 2. 2 S-Adenosyl-L-methionine + Uroporphyrinogen III <=> 2 S-Adenosyl-L-homocysteine + Precorrin 2 (R03194, EC 2.1.1.107). Catalysed by uroporphyrin-III C-methyltransferase / precorrin-2 dehydrogenase / sirohydrochlorin ferrochelatase: cysG (SDY_3530); uroporphyrin-III C-methyltransferase: hemX (SDY_3943).
Step 7: Precorrin 2 => Sirohydrochlorin. Precorrin 2 + NAD+ <=> Sirohydrochlorin + NADH + H+ (R03947, EC 1.3.1.76). Catalysed by uroporphyrin-III C-methyltransferase / precorrin-2 dehydrogenase / sirohydrochlorin ferrochelatase: cysG.
Step 8: Sirohydrochlorin => Siroheme. Siroheme + 2 H+ <=> Fe2+ + Sirohydrochlorin (R02864, EC 4.99.1.4). Catalysed by uroporphyrin-III C-methyltransferase / precorrin-2 dehydrogenase / sirohydrochlorin ferrochelatase: cysG.

## Reaction sequence 3 (genes listed for only part of it)
Step 1: Cob(II)yrinate a,c diamide => Adenosyl cobyrinate a,c diamide. 2 ATP + 2 Cob(II)yrinate a,c diamide + [Reduced NADPH---hemoprotein reductase] <=> 2 Triphosphate + 2 Adenosyl cobyrinate a,c diamide + [Oxidized NADPH---hemoprotein reductase] (R12184, EC 2.5.1.17). Catalysed by cob(I)alamin adenosyltransferase: btuR (SDY_1340).
Step 2: Adenosyl cobyrinate a,c diamide => Adenosyl cobyrinate hexaamide. Reaction R05225. No gene is listed for this step.
Step 3: Adenosyl cobyrinate hexaamide => Adenosyl cobinamide. Reaction R07302. No gene is listed for this step.
Step 4: Adenosyl cobinamide => Adenosyl cobinamide phosphate. Adenosyl cobinamide + ATP <=> Adenosyl cobinamide phosphate + ADP (R05221, EC 2.7.1.156). Catalysed by adenosylcobinamide kinase / adenosylcobinamide-phosphate guanylyltransferase: cobU (SDY_2240). Alternatively: Adenosyl cobinamide + GTP <=> Adenosyl cobinamide phosphate + GDP (R06558, EC 2.7.1.156). Catalysed by adenosylcobinamide kinase / adenosylcobinamide-phosphate guanylyltransferase: cobU.
Step 5: Adenosyl cobinamide phosphate => Adenosine-GDP-cobinamide. Adenosyl cobinamide phosphate + GTP <=> Adenosine-GDP-cobinamide + Diphosphate (R05222, EC 2.7.7.62). Catalysed by adenosylcobinamide kinase / adenosylcobinamide-phosphate guanylyltransferase: cobU.
Step 6: New starting compound: Dimethylbenzimidazole => N1-(5-Phospho-alpha-D-ribosyl)-5,6-dimethylbenzimidazole. Nicotinate D-ribonucleotide + Dimethylbenzimidazole <=> Nicotinate + N1-(5-Phospho-alpha-D-ribosyl)-5,6-dimethylbenzimidazole + H+ (R04148, EC 2.4.2.21). Catalysed by nicotinate-nucleotide--dimethylbenzimidazole phosphoribosyltransferase: cobT (SDY_2242).
Step 7: N1-(5-Phospho-alpha-D-ribosyl)-5,6-dimethylbenzimidazole => alpha-Ribazole. Reaction R04594. No gene is listed for this step.
Step 8: Adenosine-GDP-cobinamide + alpha-Ribazole => Cobamide coenzyme. Cobamide coenzyme + GMP <=> Adenosine-GDP-cobinamide + alpha-Ribazole (R05223, EC 2.7.8.26). Catalysed by adenosylcobinamide-GDP ribazoletransferase: cobS (SDY_2241).

## Further reactions
Coproporphyrin III => Fe-coproporphyrin III. Fe-coproporphyrin III + 2 H+ <=> Coproporphyrin III + Fe2+ (R11329, EC 4.99.1.9). Catalysed by protoporphyrin/coproporphyrin ferrochelatase: hemH.
Cob(I)yrinate a,c diamide => Adenosyl cobyrinate a,c diamide. Cob(I)yrinate a,c diamide + ATP <=> Adenosyl cobyrinate a,c diamide + Triphosphate (R05220, EC 2.5.1.17). Catalysed by cob(I)alamin adenosyltransferase: btuR.
Uroporphyrinogen I => Coproporphyrinogen I. Uroporphyrinogen I <=> Coproporphyrinogen I + 4 CO2 (R04972, EC 4.1.1.37). Catalysed by uroporphyrinogen decarboxylase: hemE.
Fe2+ => Fe3+. Oxygen + 4 Fe2+ + 4 H+ <=> 4 Fe3+ + 2 H2O (R00078, EC 1.16.3.1). Catalysed by bacterioferritin: bfr (SDY_3498).
Cob(I)alamin => Cobamide coenzyme. ATP + Cob(I)alamin <=> Triphosphate + Cobamide coenzyme (R01492, EC 2.5.1.17). Catalysed by cob(I)alamin adenosyltransferase: btuR.
Cobinamide => Adenosyl cobinamide. ATP + Cobinamide <=> Triphosphate + Adenosyl cobinamide (R07268, EC 2.5.1.17). Catalysed by cob(I)alamin adenosyltransferase: btuR.

Name of this pathway: Porphyrin metabolism - Shigella dysenteriae Sd197
KEGG pathway sdy00860
Class: Metabolism > Metabolism of cofactors and vitamins

## Modules complete in this genome
Heme biosynthesis, plants and bacteria, glutamate => heme (M00121)
Siroheme biosynthesis, glutamyl-tRNA => siroheme (M00846)
